Pentose phosphate pathway in Bacillus subtilis subsp. spizizenii (strain TU-B-10)
Subsystem of Path2Models BMID000000141521, a genome-scale metabolic model of Bacillus subtilis subsp. spizizenii (strain TU-B-10). It holds 30 reactions and 24 genes.
The model assigns no subsystems; reactions are grouped by the KEGG pathway of their KEGG reaction, so a group may be only a fragment of its pathway. Arrows are two-way because the pipeline did not curate directions.

- D-fructofuranose 1,6-bisphosphate(4-) <-> D-glyceraldehyde 3-phosphate + glycerone phosphate in the intracellular. D-fructose-1,6-bisphosphate D-glyceraldehyde-3-phosphate-lyase (glycerone-phosphate-forming) (EC 4.1.2.13), encoded by GYO_RS41045 [GYO_4090]. KEGG R01068, R01070.
- pyruvate + D-glyceraldehyde 3-phosphate <-> 2-dehydro-3-deoxy-6-phosphonato-D-gluconate(3-) in the intracellular. 2-dehydro-3-deoxy-D-gluconate-6-phosphate D-glyceraldehyde-3-phosphate-lyase (EC 4.1.2.-, 4.1.2.14), encoded by eda [GYO_2435]. KEGG R05605.
- H(+) + 2-dehydro-3-deoxy-6-phosphonato-D-gluconate(3-) + ADP <-> ATP + 2-dehydro-3-deoxy-D-gluconate in the intracellular. ATP:2-dehydro-3-deoxy-D-gluconate 6-phosphotransferase (EC 2.7.1.45), encoded by kdgK [GYO_2436]. KEGG R01541.
- D-glyceraldehyde 3-phosphate + acetaldehyde <-> 2-deoxy-D-ribofuranose 5-phosphate(2-) in the intracellular. 2-deoxy-D-ribose-5-phosphate acetaldehyde-lyase (D-glyceraldehyde-3-phosphate-forming) (EC 4.1.2.4), encoded by deoC [GYO_4349]. KEGG R01066.
- H(+) + 2-deoxy-D-ribofuranose 5-phosphate(2-) + ADP <-> ATP + Deoxyribose in the intracellular. R02750 (EC 2.7.1.15), encoded by rbsK [GYO_3951]. KEGG R02750.
- 2-deoxy-alpha-D-ribose 1-phosphate(2-) <-> 2-deoxy-D-ribofuranose 5-phosphate(2-) in the intracellular. 2-deoxy-D-ribose 1-phosphate 1,5-phosphomutase (EC 5.4.2.7), encoded by deoB [GYO_2585]. KEGG R02749.
- sedoheptulose 7-phosphate(2-) + D-glyceraldehyde 3-phosphate <-> D-xylulose 5-phosphate(2-) + D-ribose 5-phosphate in the intracellular. Sedoheptulose-7-phosphate:D-glyceraldehyde-3-phosphate glycolaldehyde transferase (EC 2.2.1.1), encoded by tkt [GYO_2156]. KEGG R01641.
- H(+) + AMP + 5-phosphoribosyl diphosphate <-> ATP + D-ribose 5-phosphate in the intracellular. ATP:D-ribose-5-phosphate diphosphotransferase (EC 2.7.6.1), encoded by GYO_RS21875 [GYO_0062]. KEGG R01049.
- alpha-D-ribose 1-phosphate(2-) <-> D-ribose 5-phosphate in the intracellular. D-Ribose 1,5-phosphomutase (EC 5.4.2.2, 5.4.2.7), encoded by deoB [GYO_2585] or GYO_RS27485 [GYO_1219]. KEGG R01057.
- H(+) + ADP + D-ribose 5-phosphate <-> ATP + beta-D-ribose in the intracellular. ATP:D-ribose 5-phosphotransferase (EC 2.7.1.15), encoded by rbsK [GYO_3951]. KEGG R01051.
- D-ribulose 5-phosphate(2-) <-> D-ribose 5-phosphate in the intracellular. D-ribose-5-phosphate aldose-ketose-isomerase (EC 5.3.1.20, 5.3.1.6), encoded by rpiB [GYO_4067]. KEGG R01056.
- D-xylulose 5-phosphate(2-) <-> D-ribulose 5-phosphate(2-) in the intracellular. D-Ribulose-5-phosphate 3-epimerase (EC 5.1.3.1), encoded by rpe [GYO_1930]. KEGG R01529.
- CO(2) + D-ribulose 5-phosphate(2-) + NADPH <-> 6-phosphonatooxy-D-gluconate + NADP(+) in the intracellular. 6-phospho-D-gluconate:NADP+ 2-oxidoreductase (decarboxylating) (EC 1.1.1.-, 1.1.1.44), encoded by gnd [GYO_2631] or gnd [GYO_2843] or gnd [GYO_4411]. KEGG R01528.
- H2O + 6-O-phosphono-D-glucono-1,5-lactone <-> H(+) + 6-phosphonatooxy-D-gluconate in the intracellular. 6-Phospho-D-glucono-1,5-lactone lactonohydrolase (EC 3.1.1.31), encoded by pgl [GYO_1620]. KEGG R02035.
- H(+) + 6-phosphonatooxy-D-gluconate + ADP <-> ATP + D-gluconate in the intracellular. ATP:D-Gluconate 6-phosphotransferase (EC 2.7.1.12), encoded by gntK [GYO_4409]. KEGG R01737.
- H(+) + 2-dehydro-D-gluconate + NADPH <-> D-gluconate + NADP(+) in the intracellular. D-gluconate:NADP+ 2-oxidoreductase (EC 1.1.1.215), encoded by GYO_RS39665 [GYO_3802]. KEGG R01739.
- H(+) + D-gluconate + FAD <-> H(+) + FADH2 + 2-dehydro-D-gluconate in the intracellular. D-Gluconate:(acceptor) 2-oxidoreductase (EC 1.1.99.3), encoded by GYO_RS39665 [GYO_3802]. KEGG R01741.
- H(+) + 6-O-phosphono-D-glucono-1,5-lactone + NADPH <-> NADP(+) + beta-D-glucose 6-phosphate(2-) in the intracellular. D-glucose-6-phosphate:NADP+ 1-oxidoreductase (EC 1.1.1.49), encoded by zwf [GYO_2630]. KEGG R00835, R02736.
- alpha-D-glucose 6-phosphate(2-) <-> beta-D-glucose 6-phosphate(2-) in the intracellular. alpha-D-Glucose 6-phosphate ketol-isomerase (EC 5.1.3.15, 5.3.1.9), encoded by GYO_RS37875 [GYO_3423]. KEGG R02739.
- H(+) + D-glucono-1,5-lactone + NADPH <-> beta-D-glucose + NADP(+) in the intracellular. beta-D-Glucose:NADP+ 1-oxoreductase (EC 1.1.1.119, 1.1.1.47), encoded by gdh [GYO_0610]. KEGG R01521.
- H(+) + NADH(2-) + D-glucono-1,5-lactone <-> beta-D-glucose + NAD(+) in the intracellular. beta-D-Glucose:NAD+ 1-oxoreductase (EC 1.1.1.118, 1.1.1.47), encoded by gdh [GYO_0610]. KEGG R01520.
- beta-D-glucose + dioxygen <-> hydrogen peroxide + D-glucono-1,5-lactone in the intracellular. beta-D-Glucose:oxygen 1-oxidoreductase (EC 1.1.3.4, 1.1.3.5), encoded by gdh [GYO_0610]. KEGG R01522.
- D-ribulose 5-phosphate(2-) + formaldehyde <-> D-arabino-hex-3-ulose 6-phosphate(2-) in the intracellular. D-arabino-hex-3-ulose-6-phosphate formaldehyde-lyase (D-ribulose-5-phosphate-forming) (EC 4.1.2.-, 4.1.2.43), encoded by hxlA [GYO_0559]. KEGG R05338.
- beta-D-fructofuranose 6-phosphate(2-) <-> D-arabino-hex-3-ulose 6-phosphate(2-) in the intracellular. D-arabino-hex-3-ulose-6-phosphate isomerase (EC 5.3.1.27), encoded by hxlB [GYO_0558]. KEGG R05339, R09780.
- D-xylulose 5-phosphate(2-) + D-erythrose 4-phosphate(2-) <-> D-glyceraldehyde 3-phosphate + beta-D-fructofuranose 6-phosphate(2-) in the intracellular. D-Fructose 6-phosphate:D-glyceraldehyde-3-phosphate glycolaldehyde transferase (EC 2.2.1.1), encoded by tkt [GYO_2156]. KEGG R01067, R01830.
- D-erythrose 4-phosphate(2-) + beta-D-fructofuranose 6-phosphate(2-) <-> sedoheptulose 7-phosphate(2-) + D-glyceraldehyde 3-phosphate in the intracellular. sedoheptulose-7-phosphate:D-glyceraldehyde-3-phosphate glyceronetransferase (EC 2.2.1.2), encoded by fsa [GYO_4089]. KEGG R01827, R08575.
- H(+) + D-fructofuranose 1,6-bisphosphate(4-) + ADP <-> ATP + beta-D-fructofuranose 6-phosphate(2-) in the intracellular. ATP:D-fructose-6-phosphate 1-phosphotransferase (EC 2.7.1.11), encoded by pfkA [GYO_3172] or glpX [GYO_4086] or fbp [GYO_4427]. KEGG R00756, R04779.
- H2O + D-fructofuranose 1,6-bisphosphate(4-) <-> beta-D-fructofuranose 6-phosphate(2-) + phosphate in the intracellular. D-Fructose-1,6-bisphosphate 1-phosphohydrolase (EC 3.1.3.11), encoded by glpX [GYO_4086] or fbp [GYO_4427] or pfkA [GYO_3172]. KEGG R00762, R04780.
- beta-D-fructofuranose 6-phosphate(2-) <-> alpha-D-glucose 6-phosphate(2-) in the intracellular. alpha-D-Glucose 6-phosphate ketol-isomerase (EC 5.3.1.9), encoded by GYO_RS37875 [GYO_3423]. KEGG R02740.
- H(+) + AMP + D-fructofuranose 1,6-bisphosphate(4-) <-> ADP + beta-D-fructofuranose 6-phosphate(2-) in the intracellular. ADP:D-fructose-6-phosphate 1-phosphotransferase (EC 2.7.1.146), encoded by pfkA [GYO_3172] or glpX [GYO_4086] or fbp [GYO_4427]. KEGG R05805, R09084.

Genes: GYO_RS41045, pfkA, glpX, fbp, GYO_RS37875, eda, rbsK, deoB, deoC, GYO_RS21875, GYO_RS27485, tkt, rpiB, rpe, gnd, pgl, zwf, kdgK, gntK, gdh, fsa, GYO_RS39665, hxlA, hxlB